One subsystem of SRR9220282.asm1 (Gibbons-Lab/2021_microbiome_course_data), a genome-scale metabolic model of an organism or community that the file does not name: 9 reactions and 4 genes.
The model file names no subsystems; reactions are grouped by the subsystem or pathway that their identifiers have in BiGG, VMH, KEGG or MetaCyc, so a group may be only a fragment of its pathway.

1. Betaine-aldehyde dehydrogenase, EC 1.2.1.8
   Betaine aldehyde + H2O + Nicotinamide adenine dinucleotide phosphate => Glycine betaine + 2 H+ + Nicotinamide adenine dinucleotide phosphate - reduced  (cytosol)
   Genes: k141_16_68

2. Glycine betaine demethylase
   Glycine betaine + H2O + O2 => N,N-Dimethylglycine + Formaldehyde + Hydrogen peroxide  (cytosol)
   Genes: k141_8_50

3. Dimethylglycine dehydrogenase
   N,N-Dimethylglycine + H2O + Nicotinamide adenine dinucleotide <=> Formaldehyde + H+ + Nicotinamide adenine dinucleotide - reduced + Sarcosine  (cytosol)
   Genes: k141_11_9

4. Sarcosine oxidase  tetrahydrofolate dependent
   O2 + Sarcosine + 5,6,7,8-Tetrahydrofolate => Glycine + Hydrogen peroxide + 5,10-Methylenetetrahydrofolate  (cytosol)
   Genes: k141_33_46

5. CHOLINE-SULFATASE-RXN, EC 3.1.6.6
   Choline sulfate + H2O => Choline + H+ + Sulfate  (cytosol)

6. Carnitine 3 dehydrogenase
   L-Carnitine + Nicotinamide adenine dinucleotide => 3 dehydrocarnitine + H+ + Nicotinamide adenine dinucleotide - reduced  (cytosol)

7. 3 oxoacid CoA transferase  Succinyl CoA dehydrocarnitine
   3 dehydrocarnitine + Succinyl-CoA => 3 dehydrocarnitine coenzyme A + Succinate  (cytosol)

8. Glycine betaine CoA C acetyltransferase
   Coenzyme A + 3 dehydrocarnitine coenzyme A <=> Acetyl-CoA + Glycine betaine coenzyme A  (cytosol)

9. Glycine betaine CoA thioesterase
   Glycine betaine coenzyme A + H2O => Coenzyme A + Glycine betaine + H+  (cytosol)

Subsystem: Alternate Carbon and Nitrogen source, Amines and Polyamines Metabolism